KBase model GCF_000484535.1: Glutathione metabolism
Organism: Gloeobacter kilaueensis JS1
4 reactions and 9 genes.
The model file names no subsystems; reactions are grouped by the subsystem or pathway that their identifiers have in BiGG, VMH, KEGG or MetaCyc, so a group may be only a fragment of its pathway.

- ATP + Glycine + gamma-Glutamylcysteine => ADP + Phosphate + GSH + H+ in the cytosol. gamma-L-Glutamyl-L-cysteine:glycine ligase (ADP-forming) (EC 6.3.2.3), encoded by GKIL_RS00055. KEGG R00497.
- H2O2 + 2 GSH => 2 H2O + Oxidized glutathione in the cytosol. Glutathione:hydrogen-peroxide oxidoreductase (EC 1.11.1.9), encoded by GKIL_RS21860. KEGG R00274.
- H2O + GSH <=> L-Glutamate + Cys-Gly in the cytosol. glutathione gamma-glutamylaminopeptidase (EC 2.3.2.2, 3.4.19.13), encoded by GKIL_RS18835 and GKIL_RS12680 and GKIL_RS05175. KEGG R00494.
- H2O + Cys-Gly <=> Glycine + L-Cysteine in the cytosol. L-cysteinylglycine dipeptidase (EC 3.4.11.1, 3.4.11.2, 3.4.11.23), encoded by (GKIL_RS07690 and GKIL_RS07590) or GKIL_RS15735 or GKIL_RS16720 or GKIL_RS16720. KEGG R00899.

Genes: GKIL_RS00055, GKIL_RS07690, GKIL_RS07590, GKIL_RS15735, GKIL_RS16720, GKIL_RS21860, GKIL_RS18835, GKIL_RS12680, GKIL_RS05175